Reactions with no subsystem in an organism or community that the file does not name
Subsystem of bin_19 (hariszaf/microbetag), a genome-scale metabolic model of an organism or community that the file does not name. It holds 234 reactions and 14 genes.

1. Phosphoadenylyl selenate reductase  thioredoxin
   3'-Phosphoadenylylselenate + Reduced thioredoxin → 2 H+ + Adenosine 3',5'-bisphosphate + Selenite + Oxidized thioredoxin  (cytosol)
   Genes: bin_19_peg_1099

2. Phosphomethylpyrimidine synthase
   5-amino-1-(5-phospho-D-ribosyl)imidazole + S-Adenosyl-L-methionine → 4-Amino-2-methyl-5-phosphomethylpyrimidine + Carbon monoxide + 5'-Deoxyadenosine + Formate + H+ + L-Methionine  (cytosol)
   Genes: bin_19_peg_2027

3. 4-amino-5-hydroxymethyl-2-methylpyrimidine 5-phosphotransferase (ATP)
   4-Amino-2-methyl-5-phosphomethylpyrimidine + ATP → 2-Methyl-4-amino-5-hydroxymethylpyrimidine diphosphate + ADP + H+  (cytosol)

4. Biomass reaction
   0.000223 10-Formyltetrahydrofolate + 0.513689 L-Alanine + 0.000223 S-Adenosyl-L-methionine + 0.295792 L-Arginine + 0.241055 L-Asparagine + 0.241055 L-Aspartate + 54.1248 ATP + 0.005205 Calcium + 0.005205 Chloride + 0.000576 Coenzyme A + 0.0001 Co2+ + 0.133508 CTP + 0.000709 Copper + 0.09158 L-Cysteine + 0.026166 DATP + 0.027017 DCTP + 0.027017 DGTP + 0.026166 DTTP + 0.000223 Flavin adenine dinucleotide oxidized + 0.006715 Fe2+ + 0.007808 Iron (Fe3+) + 0.26316 L-Glutamine + 0.26316 L-Glutamate + 0.612638 Glycine + 0.215096 GTP + 48.6015 H2O + 0.094738 L-Histidine + 0.290529 L-Isoleucine + 0.195193 Potassium + 0.450531 L-Leucine + 0.343161 L-Lysine + 0.153686 L-Methionine + 0.008675 Magnesium + 0.000223 5,10-Methylenetetrahydrofolate + 0.000691 Manganese + 0.0001 Menaquinol 8 + 0.001831 Nicotinamide adenine dinucleotide + 0.000447 Nicotinamide adenine dinucleotide phosphate + 0.185265 L-Phenylalanine + 0.221055 L-Proline + 0.000223 Pyridoxal 5'-phosphate + 0.000223 Riboflavin C17H20N4O6 + 0.215792 L-Serine + 0.004338 Sulfate + 0.000223 5,6,7,8-Tetrahydrofolate + 0.000223 Thiamine diphosphate + 0.253687 L-Threonine + 0.056843 L-Tryptophan + 0.137896 L-Tyrosine + 0.1 Undecaprenyl-diphospho-N-acetylmuramoyl-(N-acetylglucosamine)-L-ala-D-glu-meso-2,6-diaminopimeloyl-D-ala-D-ala + 0.144104 UTP + 0.423162 L-Valine + 0.000341 Zinc → 53.95 ADP + 53.95 H+ + 53.9457 Phosphate + 0.773903 Diphosphate  (cytosol)

5. Alcohol dehydrogenase  forward rxn  ethanol   acetaldehyde
   Ethanol + Pyrroloquinoline-quinone → Acetaldehyde + Reduced pyrroloquinoline-quinone  (periplasm)

6. Anthranilate synthase (NH3)
   Chorismate + Ammonia → Anthranilate + H2O + Pyruvate  (cytosol)
   Genes: bin_19_peg_548

7. L-alanine dehydrogenase
   2 H+ + Nicotinamide adenine dinucleotide - reduced + Ammonia + Pyruvate → L-Alanine + H2O + Nicotinamide adenine dinucleotide  (cytosol)
   Genes: bin_19_peg_2507

8. CTP synthase (NH3)
   ATP + Ammonia + UTP → ADP + CTP + H+ + Phosphate  (cytosol)
   Genes: bin_19_peg_3417

9. Cysteine lyase (nadph)
   L-Cysteine + H+ + Nicotinamide adenine dinucleotide phosphate - reduced → L-Alanine + Hydrogen sulfide + Nicotinamide adenine dinucleotide phosphate  (cytosol)
   Genes: bin_19_peg_1443
   MetaNetX MNXR97005

10. Flavodoxin reductase (NADPH), EC 1.19.1.1
   Flavodoxin (oxidized) - obsolete + H+ + Nicotinamide adenine dinucleotide phosphate - reduced → Flavodoxin (reduced) - obsolete + Nicotinamide adenine dinucleotide phosphate  (cytosol)
   Genes: bin_19_peg_1204
   KEGG R11485; MetaNetX MNXR99598

11. Aldose 1 epimerase
   D-Galactose ⇌ Alpha D galactose  (cytosol)

12. Galactokinase
   Alpha D galactose + ATP → ADP + Alpha-D-Galactose 1-phosphate + H+  (cytosol)
   Genes: bin_19_peg_2618

13. Glutamine synthetase
   ATP + L-Glutamate + Ammonia → ADP + L-Glutamine + Phosphate  (cytosol)
   Genes: bin_19_peg_2164

14. Glutamate dehydrogenase (NADP)
   L-Glutamate + H2O + Nicotinamide adenine dinucleotide phosphate ⇌ 2-Oxoglutarate + 2 H+ + Nicotinamide adenine dinucleotide phosphate - reduced + Ammonia  (cytosol)
   Genes: bin_19_peg_2922

15. Histidinol dehydrogenase
   L-Histidinol + Nicotinamide adenine dinucleotide → 2 H+ + L-Histidinal + Nicotinamide adenine dinucleotide - reduced  (cytosol)
   Genes: bin_19_peg_180

16. Histidinal dehydrogenase
   H2O + L-Histidinal + Nicotinamide adenine dinucleotide → H+ + L-Histidine + Nicotinamide adenine dinucleotide - reduced  (cytosol)
   Genes: bin_19_peg_180

17. NADH oxidase, EC 1.6.3.1, 1.6.3.3
   H+ + Nicotinamide adenine dinucleotide - reduced + O2 → Hydrogen peroxide + Nicotinamide adenine dinucleotide  (cytosol)
   Genes: bin_19_peg_879
   Rhea 11264, 11265; KEGG R07171; MetaNetX MNXR102010

18. PDC
   2-(alpha-Hydroxyethyl)thiamine diphosphate ⇌ Acetaldehyde + Thiamine diphosphate  (cytosol)

19. Tryptophan synthase
   C'-(3-Indolyl)-glycerol 3-phosphate → Glyceraldehyde 3-phosphate + Indole  (cytosol)
   Genes: bin_19_peg_1014

20. Tryptophan synthase
   Indole + L-Serine ⇌ H2O + L-Tryptophan  (cytosol)
   Genes: bin_19_peg_1014

21. EX_2ameph_e
   2-Aminoethylphosphonate ⇌  (extracellular space)

22. 2-Dehydro-3-deoxy-D-gluconate exchange
   2-Dehydro-3-deoxy-D-gluconate ⇌  (extracellular space)

23. N  2 methyl 3 5 dinitrophenyl  4 methyl 3 5 dinitroaniline exchange
   N 2 methyl 3 5 dinitrophenyl 4 methyl 3 5 dinitroaniline ⇌  (extracellular space)

24. N N bis 3 5 dinitrotolyl  amine exchange
   N N bis 3 5 dinitrotolyl amine ⇌  (extracellular space)

25. 3-Methylbutanoic acid exchange
   3-Methylbutanoic acid ⇌  (extracellular space)

26. Exchange of 4-ammoniobutanal
   4-Aminobutanal ⇌  (extracellular space)

27. 4-Amino-5-hydroxymethyl-2-methylpyrimidin e exchange
   4-Amino-5-hydroxymethyl-2-methylpyrimidine ⇌  (extracellular space)

28. 4-Hydroxy-benzyl alcohol exchange
   4-Hydroxy-benzyl alcohol ⇌  (extracellular space)

29. 4 hydroxyphenylacetate exchange
   4-Hydroxyphenylacetate ⇌  (extracellular space)

30. 5-Dehydro-D-gluconate exchange
   5-Dehydro-D-gluconate ⇌  (extracellular space)

31. EX_5drib_e
   5'-deoxyribose ⇌  (extracellular space)

32. L-alanine-L-glutamate exchange
   L-alanine-L-glutamate ⇌  (extracellular space)

33. Alpha L Arabinan exchange
   Alpha L Arabinan ⇌  (extracellular space)

34. EX_abg4_e
   4-aminobenzoate-glutamate ⇌  (extracellular space)

35. Acetate exchange
   Acetate ⇌  (extracellular space)

36. Acetoacetate exchange
   Acetoacetate ⇌  (extracellular space)

37. Acetaldehyde exchange
   Acetaldehyde ⇌  (extracellular space)

38. N-Acetyl-D-glucosamine exchange
   N-Acetyl-D-glucosamine ⇌  (extracellular space)

39. N-Acetyl-D-mannosamine exchange
   N-Acetyl-D-mannosamine ⇌  (extracellular space)

40. N-Acetylneuraminate exchange
   N-Acetylneuraminate ⇌  (extracellular space)

41. Cisaconitate exchange
   Cis-Aconitate ⇌  (extracellular space)

42. EX actn R LPAREN e RPAREN
   R Acetoin ⇌  (extracellular space)

43. EX ad LPAREN e RPAREN
   Acetamide ⇌  (extracellular space)

44. Adenine exchange
   Adenine ⇌  (extracellular space)

45. Adenosine exchange
   Adenosine ⇌  (extracellular space)

46. Ala L asp L exchange
   Ala L asp L ⇌  (extracellular space)

47. Ala L glu L exchange
   Ala L glu L ⇌  (extracellular space)

48. EX_ala_L_thr__L_e
   Ala-L-Thr-L ⇌  (extracellular space)

49. D-Alanine exchange
   D-Alanine ⇌  (extracellular space)

50. L-Alanine exchange
   L-Alanine ⇌  (extracellular space)

51. Ala-gln exchange
   Ala-Gln ⇌  (extracellular space)

52. Ala-His exchange
   Ala-His ⇌  (extracellular space)

53. Ala-leu exchange
   Ala-Leu ⇌  (extracellular space)

54. D-Alanyl-D-alanine exchange
   D-Alanyl-D-alanine ⇌  (extracellular space)

55. L-alanylglycine exchange
   L-alanylglycine ⇌  (extracellular space)

56. L alaninylhistidine exchange
   L alaninylhistidine ⇌  (extracellular space)

57. L alaninylleucine exchange
   L alaninylleucine ⇌  (extracellular space)

58. L alaninylthreonine exchange
   L alaninylthreonine ⇌  (extracellular space)

59. L alaninyltryptophan exchange
   L alaninyltryptophan ⇌  (extracellular space)

60. N-Acetyl-D-glucosamine(anhydrous)N-Acetylmuramic acid exchange
   N-Acetyl-D-glucosamine(anhydrous)N-Acetylmuramic acid ⇌  (extracellular space)

61. L-Arabinose exchange
   L-Arabinose ⇌  (extracellular space)

62. Alpha-L-Arabinan (3 subunits) exchange
   Alpha-L-Arabinan (3 subunits) ⇌  (extracellular space)

63. 4-Hydroxy-benzyl alcohol exchange
   Arbutin 6-phosphate ⇌  (extracellular space)

64. Arbutin exchange
   Arbutin ⇌  (extracellular space)

65. L-Arginine exchange
   L-Arginine ⇌  (extracellular space)

66. L-Ascorbate exchange
   L-Ascorbate ⇌  (extracellular space)

67. L-Asparagine exchange
   L-Asparagine ⇌  (extracellular space)

68. Arsenite exchange
   Arsenite ⇌  (extracellular space)

69. Arsenate exchange
   Arsenate ⇌  (extracellular space)

70. L-Aspartate exchange
   L-Aspartate ⇌  (extracellular space)

71. Biotin exchange
   Biotin ⇌  (extracellular space)

72. Butyrate (n-C4:0) exchange
   Butyrate (n-C4:0) ⇌  (extracellular space)

73. Benzoate exchange
   Benzoate ⇌  (extracellular space)

74. Calcium exchange, EC 3.6.3.8
   Calcium ⇌  (extracellular space)

75. Exchange reaction for carnosine
   L-Carnosine ⇌  (extracellular space)

76. Cys-Gly exchange
   Cys Gly ⇌  (extracellular space)

77. EX ch4s LPAREN e RPAREN
   Methanethiol ⇌  (extracellular space)

78. Choline exchange
   Choline ⇌  (extracellular space)

79. EX chols LPAREN e RPAREN
   Choline sulfate ⇌  (extracellular space)

80. Chorismate exchange
   Chorismate ⇌  (extracellular space)

81. Chitobiose exchange
   N,N'-diacetylchitobiose ⇌  (extracellular space)

82. Citrate exchange
   Citrate ⇌  (extracellular space)

83. Chloride exchange
   Chloride ⇌  (extracellular space)

84. CO2 exchange
   CO2 ⇌  (extracellular space)

85. EX co LPAREN e RPAREN
   Carbon monoxide ⇌  (extracellular space)

86. Co2+ exchange
   Co2+ ⇌  (extracellular space)

87. L-Carnitine exchange
   L-Carnitine ⇌  (extracellular space)

88. Cytosine exchange
   Cytosine ⇌  (extracellular space)

89. Cu2+ exchange
   Copper ⇌  (extracellular space)

90. L-Cysteine exchange
   L-Cysteine ⇌  (extracellular space)

91. Cytidine exchange
   Cytidine ⇌  (extracellular space)

92. EX_d23hb_e
   2,3-dihydroxybenzoate ⇌  (extracellular space)

93. Deoxyadenosine exchange
   Deoxyadenosine ⇌  (extracellular space)

94. Deoxycytidine exchange
   Deoxycytidine ⇌  (extracellular space)

95. Deoxyguanosine exchange
   Deoxyguanosine ⇌  (extracellular space)

96. Deoxyinosine exchange
   Deoxyinosine ⇌  (extracellular space)

97. Deoxy D Ribose exchange
   Deoxyribose ⇌  (extracellular space)

98. DTMP exchange
   DTMP ⇌  (extracellular space)

99. Deoxyuridine exchange
   Deoxyuridine ⇌  (extracellular space)

100. 1-deoxy-D-xylulose Exchange
   1-deoxy-D-xylulose ⇌  (extracellular space)

101. Formaldehyde exchange
   Formaldehyde ⇌  (extracellular space)

102. Fe2+ exchange
   Fe2+ ⇌  (extracellular space)

103. Fe3+ exchange
   Iron (Fe3+) ⇌  (extracellular space)

104. Fe(III)dicitrate exchange
   Fe(III)dicitrate ⇌  (extracellular space)

105. Ferrypyoverdine  P putida KT2440 specific  exchange
   Ferrypyoverdine P putida KT2440 specific ⇌  (extracellular space)

106. D-Fructose exchange
   D-Fructose ⇌  (extracellular space)

107. L-Fucose exchange
   L-Fucose ⇌  (extracellular space)

108. Fumarate exchange
   Fumarate ⇌  (extracellular space)

109. Sn-Glycero-3-phosphocholine exchange
   Sn-Glycero-3-phosphocholine ⇌  (extracellular space)

110. Glycerophosphoglycerol exchange
   Glycerophosphoglycerol ⇌  (extracellular space)

111. Glycerophosphoserine exchange
   Glycerophosphoserine ⇌  (extracellular space)

112. D-Galactose exchange
   D-Galactose ⇌  (extracellular space)

113. Galactomannan(n=4 repeat units mannose, beta-1,4 man) exchange
   Galactomannan(n=4 repeat units mannose, alpha-1,4 man) ⇌  (extracellular space)

114. Galactomannan(n=6 repeat units mannose, beta-1,4 man) exchange
   Galactomannan(n=6 repeat units mannose, alpha-1,4 man) ⇌  (extracellular space)

115. Galactitol exchange
   Galactitol ⇌  (extracellular space)

116. D-Glucosamine exchange
   D-Glucosamine ⇌  (extracellular space)

117. D-Glucose exchange
   D-Glucose ⇌  (extracellular space)

118. Glucomannan (n=4 repeat units, glc beta-1,4 man) exchange
   Glucomannan (n=4 repeat units, glc beta-1,4 man) ⇌  (extracellular space)

119. Glucomannan (n=6 repeat units, glc beta-1,4 man) exchange
   Glucomannan (n=6 repeat units, glc beta-1,4 man) ⇌  (extracellular space)

120. D-Glucuronate exchange
   D-Glucuronate ⇌  (extracellular space)

121. L-Glutamine exchange
   L-Glutamine ⇌  (extracellular space)

122. Gly asn L exchange
   Gly asn L ⇌  (extracellular space)

123. Gly asp L exchange
   Gly asp L ⇌  (extracellular space)

124. Gly-cys exchange
   Gly-Cys ⇌  (extracellular space)

125. Glycine exchange
   Glycine ⇌  (extracellular space)

126. EX_gly_gln_e
   Gly-Gln ⇌  (extracellular space)

127. Gly glu L exchange
   Gly glu L ⇌  (extracellular space)

128. EX_gly_leu_e
   Gly-Leu ⇌  (extracellular space)

129. Gly-met exchange
   Gly-Met ⇌  (extracellular space)

130. Gly-Phe exchange
   Gly-Phe ⇌  (extracellular space)

131. Gly pro L exchange
   Gly pro L C7H12N2O3 ⇌  (extracellular space)

132. Gly-tyr exchange
   Gly-Tyr ⇌  (extracellular space)

133. Glycine betaine exchange
   Glycine betaine ⇌  (extracellular space)

134. Glycerol 3-phosphate exchange
   Glycerol 3-phosphate ⇌  (extracellular space)

135. Glycerol exchange
   Glycerol ⇌  (extracellular space)

136. Glycolate exchange
   Glycolate ⇌  (extracellular space)

137. L glycinylglutamine exchange
   L glycinylglutamine ⇌  (extracellular space)

138. L glycinylglutamate exchange
   L glycinylglutamate ⇌  (extracellular space)

139. Exchange reaction for glycylglycine
   Glycylglycine ⇌  (extracellular space)

140. EX_glyglygln_e
   Glycine-glycine-glutamine tripeptide ⇌  (extracellular space)

141. L Glycinylmethionine exchange
   L Glycinylmethionine ⇌  (extracellular space)

142. Exchange reaction for glycylphenylalaine
   Glycylphenylalanine ⇌  (extracellular space)

143. L glycinylserine exchange
   L glycinylserine ⇌  (extracellular space)

144. Reduced glutathione exchange
   Reduced glutathione ⇌  (extracellular space)

145. Guanine exchange
   Guanine ⇌  (extracellular space)

146. H2 exchange
   Hydrogen ⇌  (extracellular space)

147. H2O exchange
   H2O ⇌  (extracellular space)

148. Hydrogen sulfide exchange
   Hydrogen sulfide ⇌  (extracellular space)

149. H+ exchange
   H+ ⇌  (extracellular space)

150. L-Histidine exchange
   L-Histidine ⇌  (extracellular space)

151. L histidinylglycine exchange
   L histidinylglycine ⇌  (extracellular space)

152. L histidinylhistidine exchange
   L histidinylhistidine ⇌  (extracellular space)

153. Isocitrate exchange
   Isocitrate ⇌  (extracellular space)

154. Indole exchange
   Indole ⇌  (extracellular space)

155. Myo-Inositol exchange
   Myo-Inositol ⇌  (extracellular space)

156. EX_istfrnA_e
   Iron bound extracellular staphyloferrin A ⇌  (extracellular space)

157. EX_istfrnB_e
   Iron bound extracellular staphyloferrin B ⇌  (extracellular space)

158. K+ exchange
   Potassium ⇌  (extracellular space)

159. D-lactate exchange
   D-Lactate ⇌  (extracellular space)

160. L-Lactate exchange
   L-Lactate ⇌  (extracellular space)

161. Lactose exchange
   Lactose ⇌  (extracellular space)

162. Exchange reaction for leucylleucine
   Leucylleucine ⇌  (extracellular space)

163. L-Lysine exchange
   L-Lysine ⇌  (extracellular space)

164. EX_lysglugly_e
   Lysine-glutamine-glycine tripeptide ⇌  (extracellular space)

165. EX m xyl LPAREN e RPAREN
   M-Xylene ⇌  (extracellular space)

166. L-Malate exchange
   L-Malate ⇌  (extracellular space)

167. Maltose exchange
   Maltose ⇌  (extracellular space)

168. D-Mannose exchange
   D-Mannose ⇌  (extracellular space)

169. Mannotetraose exchange
   Mannotetraose ⇌  (extracellular space)

170. Methanol exchange
   Methanol ⇌  (extracellular space)

171. Met L ala L exchange
   Met L ala L C8H16N2O3S ⇌  (extracellular space)

172. D-Methionine exchange
   D-Methionine ⇌  (extracellular space)

173. L-Methionine exchange
   L-Methionine ⇌  (extracellular space)

174. Mg exchange
   Magnesium ⇌  (extracellular space)

175. Mn2+ exchange
   Manganese ⇌  (extracellular space)

176. D-Mannitol exchange
   D-Mannitol ⇌  (extracellular space)

177. N2 exchange
   Nitrogen ⇌  (extracellular space)

178. Nitrous oxide exchange
   Nitrous oxide ⇌  (extracellular space)

179. Nicotinamide exchange
   Nicotinamide ⇌  (extracellular space)

180. Ammonia exchange
   Ammonium ⇌  (extracellular space)

181. Nitrite exchange
   Nitrite ⇌  (extracellular space)

182. Nitric oxide exchange
   Nitric oxide ⇌  (extracellular space)

183. O2 exchange
   O2 ⇌  (extracellular space)

184. Octadecenoate (n-C18:1) exchange
   Octadecenoate (n-C18:1) ⇌  (extracellular space)

185. Ornithine exchange
   Ornithine ⇌  (extracellular space)

186. EX p xyl LPAREN e RPAREN
   P-methyltoluene ⇌  (extracellular space)

187. Phenylethyl alcohol exchange
   Phenylethyl alcohol ⇌  (extracellular space)

188. Protoheme exchange
   Protoheme ⇌  (extracellular space)

189. Phosphate exchange
   Phosphate ⇌  (extracellular space)

190. EX pime LPAREN e RPAREN
   Pimelate ⇌  (extracellular space)

191. Propionate exchange
   Propionate (n-C3:0) ⇌  (extracellular space)

192. Propanoyl phosphate exchange
   Propanoyl phosphate ⇌  (extracellular space)

193. EX_ppat_e
   Phosphonate ⇌  (extracellular space)

194. Diphosphate exchange
   Diphosphate ⇌  (extracellular space)

195. L-Proline exchange
   L-Proline ⇌  (extracellular space)

196. L-Prolinylglycine exchange
   L-Prolinylglycine ⇌  (extracellular space)

197. EX_prohisglu_e
   Proline-histidine-glutamine tripeptide ⇌  (extracellular space)

198. Putrescine exchange
   Putrescine ⇌  (extracellular space)

199. Pyridoxine exchange
   Pyridoxine ⇌  (extracellular space)

200. Pyoverdine  P putida specific  exchange
   Pyoverdine P putida specific ⇌  (extracellular space)

201. Pyruvate exchange
   Pyruvate ⇌  (extracellular space)

202. D-Ribose exchange
   D-Ribose ⇌  (extracellular space)

203. L-Rhamnose exchange
   L-Rhamnose ⇌  (extracellular space)

204. EX s LPAREN e RPAREN
   Sulfur ⇌  (extracellular space)

205. Salmochelin S4 exchange
   Salmochelin-S4 ⇌  (extracellular space)

206. Salmochelin S4 Fe III exchange
   Salmochelin-S4-Fe-III ⇌  (extracellular space)

207. D-Sorbitol exchange
   D-Sorbitol ⇌  (extracellular space)

208. Selenate exchange
   Selenate ⇌  (extracellular space)

209. L-Serine exchange
   L-Serine ⇌  (extracellular space)

210. EX_serglugly_e
   Serine-glutamine-glycine tripeptide ⇌  (extracellular space)

211. Selenite exchange
   Selenite ⇌  (extracellular space)

212. Sulfate exchange
   Sulfate ⇌  (extracellular space)

213. Spermidine exchange
   Spermidine ⇌  (extracellular space)

214. EX_stfrnA_e
   Staphyloferrin A ⇌  (extracellular space)

215. EX_stfrnB_e
   Staphyloferrin B ⇌  (extracellular space)

216. Succinate exchange
   Succinate ⇌  (extracellular space)

217. Sucrose exchange
   Sucrose ⇌  (extracellular space)

218. Tetrathionate exchange
   Tetrathionate ⇌  (extracellular space)

219. EX_tgt_e
   Tagatose ⇌  (extracellular space)

220. Thymine exchange
   Thymine ⇌  (extracellular space)

221. Thymidine exchange
   Thymidine ⇌  (extracellular space)

222. 2 4 6 Trinitrotoluene exchange
   2 4 6 Trinitrotoluene ⇌  (extracellular space)

223. EX tol LPAREN e RPAREN
   Toluene ⇌  (extracellular space)

224. Trehalose exchange
   Trehalose ⇌  (extracellular space)

225. Undecaprenyl phosphate exchange
   Undecaprenyl phosphate ⇌  (extracellular space)

226. Uracil exchange
   Uracil ⇌  (extracellular space)

227. Urea exchange
   Urea ⇌  (extracellular space)

228. Uridine exchange
   Uridine ⇌  (extracellular space)

229. D-Xylose exchange
   D-Xylose ⇌  (extracellular space)

230. Xylan (4 backbone units, 1 glcur side chain) exchange
   Xylan (4 backbone units, 1 glcur side chain) ⇌  (extracellular space)

231. Xylan (8 backbone units, 2 glcur side chain) exchange
   Xylan (8 backbone units, 2 glcur side chain) ⇌  (extracellular space)

232. Zinc exchange
   Zinc ⇌  (extracellular space)

233. Glycine oxidoreductase (NADH)
   Glyoxylate + 2 H+ + Nicotinamide adenine dinucleotide - reduced + Ammonia → Glycine + H2O + Nicotinamide adenine dinucleotide  (cytosol)
   Genes: bin_19_peg_2507

234. Glycine oxidase
   Glycine + H2O + O2 → Glyoxylate + Hydrogen peroxide + H+ + Ammonia  (cytosol)
   Genes: bin_19_peg_1953